KBase model GCF_001042695.1: Fatty acid synthesis
Organism: Scardovia inopinata JCM 12537
3 reactions.
The model file names no subsystems; reactions are grouped by the subsystem or pathway that their identifiers have in BiGG, VMH, KEGG or MetaCyc, so a group may be only a fragment of its pathway.

1. b-ketoacyl synthetase (n-C16:1) (rxn10036_c0)
   13 NADPH + Acetyl-CoA + 19 H+ + 7 Malonyl-CoA => 6 H2O + 13 NADP + 8 CoA + 7 CO2 + hexadecenoate  (cytosol)

2. b-ketoacyl synthetase (n-C18:1) (rxn10030_c0)
   15 NADPH + Acetyl-CoA + 22 H+ + 8 Malonyl-CoA => 7 H2O + 15 NADP + 9 CoA + 8 CO2 + octadecenoate  (cytosol)

3. Fatty acid biosynthesis (n-C18:0) (rxn10954_c0)
   8 H2O + 16 NADP + 7 CO2 + 7 ACP + Octadecanoyl-ACP => 16 NADPH + 15 H+ + Acetoacetyl-ACP + 7 Malonyl-acyl-carrierprotein-  (cytosol)